Selenocompound metabolism - Serratia plymuthica S13
KEGG pathway sry00450
Organism: Serratia plymuthica S13 (Prokaryotes > Bacteria > Enterobacteria > Serratia)
The steps and any description are KEGG's general ones. This genome's genes are matched to them by orthology.
Class: Metabolism > Metabolism of other amino acids

Reactions:
* L-Selenocysteine => L-Alanine + Hydrogen selenide. L-Selenocysteine + Reduced acceptor <=> Hydrogen selenide + L-Alanine + Acceptor (R03599, EC 4.4.1.16). Catalysed by cysteine desulfurase / selenocysteine lyase: M621_11000, M621_12790.
* Hydrogen selenide => Selenophosphoric acid. ATP + Hydrogen selenide + H2O <=> AMP + Selenophosphoric acid + Orthophosphate (R03595, EC 2.7.9.3). Catalysed by selenide, water dikinase: M621_13980.
* L-Seryl-tRNA(Sec) + Selenophosphoric acid => L-Selenocysteinyl-tRNA(Sec). L-Seryl-tRNA(Sec) + Selenophosphoric acid <=> L-Selenocysteinyl-tRNA(Sec) + Orthophosphate (R08219, EC 2.9.1.1). Catalysed by L-seryl-tRNA(Ser) seleniumtransferase: M621_00240, M621_22805.
* Selenate => Adenylyl selenate. ATP + Selenate <=> Diphosphate + Adenylyl selenate (R04929, EC 2.7.7.4). Catalysed by sulfate adenylyltransferase subunit 1: cysN (M621_03580); sulfate adenylyltransferase subunit 2: M621_03575.
* Se-Methyl-L-selenocysteine => Methaneselenol. Se-Methyl-L-selenocysteine + H2O <=> Pyruvate + Ammonia + Methaneselenol (R09366, EC 4.4.1.1). Catalysed by cystathionine gamma-lyase: M621_08340.
* L-Selenocysteine => L-Selenocystathionine. O-Phosphorylhomoserine + L-Selenocysteine <=> L-Selenocystathionine + Orthophosphate (R04944, EC 2.5.1.48). Catalysed by cystathionine gamma-synthase: M621_24930.
* L-Selenocystathionine => Selenohomocysteine. L-Selenocystathionine + H2O <=> Selenohomocysteine + Ammonia + Pyruvate (R04941, EC 4.4.1.13). Catalysed by cysteine-S-conjugate beta-lyase: M621_22130; cysteine-S-conjugate beta-lyase: M621_11480, M621_14355, M621_16180.
* Selenohomocysteine => L-Selenomethionine. Selenohomocysteine + 5-Methyltetrahydropteroyltri-L-glutamate <=> L-Selenomethionine + Tetrahydropteroyltri-L-glutamate (R09365, EC 2.1.1.13, 2.1.1.14). Catalysed by 5-methyltetrahydrofolate--homocysteine methyltransferase: metH (M621_23450); 5-methyltetrahydropteroyltriglutamate--homocysteine methyltransferase: M621_00990, M621_16290.
* L-Selenomethionine => Methaneselenol. L-Selenomethionine + H2O <=> Methaneselenol + Ammonia + 2-Oxobutanoate (R04770, EC 4.4.1.1, 4.4.1.11). Catalysed by cystathionine gamma-lyase: M621_08340; methionine-gamma-lyase: M621_03515.
* L-Selenomethionine => Selenomethionyl-tRNA(Met). ATP + L-Selenomethionine + tRNA(Met) <=> AMP + Diphosphate + Selenomethionyl-tRNA(Met) (R04773, EC 6.1.1.10). Catalysed by methionyl-tRNA synthetase: metG (M621_08000).
* L-Selenocysteine => L-Selenocystathionine. O-Succinyl-L-homoserine + L-Selenocysteine <=> L-Selenocystathionine + Succinate (R04946, EC 2.5.1.48). Catalysed by cystathionine gamma-synthase: M621_24930.
* Selenite => Hydrogen selenide. Hydrogen selenide + 3 NADP+ + 3 H2O <=> Selenite + 3 NADPH + 5 H+ (R03596, EC 1.8.1.9). Catalysed by thioredoxin reductase (NADPH): M621_08635.
* Methylselenic acid => Methaneselenol. 2 NADPH + 2 H+ + Methylselenic acid <=> 2 NADP+ + 2 H2O + Methaneselenol (R09372, EC 1.8.1.9). Catalysed by thioredoxin reductase (NADPH): M621_08635.
